Inorganic Ion Transport and Metabolism in Achromobacter xylosoxidans
Subsystem of Achromobacter xylosoxidans GCA_008432465.1 (cristalzucsd/Achromobacter_xylosoxidans), a genome-scale metabolic model of Achromobacter xylosoxidans. It holds 78 reactions and 50 genes.
The model file names no subsystems; reactions are grouped by the subsystem or pathway that their identifiers have in BiGG, VMH, KEGG or MetaCyc, so a group may be only a fragment of its pathway.

1. Hydrogen sulfide oxidation
   2 O2 + Hydrogen sulfide -> 2 H+ + Sulfate  (cytoplasm)

2. O2 transport via diffusion (periplasm)
   O2 [periplasm] <-> O2 [cytoplasm]
   Genes: none (spontaneous)

3. Enterochelin transport (secretion periplasm)
   H+ [periplasm] + Enterochelin [periplasm] -> H+ [cytoplasm] + Enterochelin [extracellular]
   Genes: G_QEQ21348__46__1 [QEQ21348.1]

4. Enterobactin Fe(III) binding (spontaneous)
   Iron (Fe3+) + Enterochelin -> Fe-enterobactin  (extracellular)
   Genes: none (spontaneous)

5. NO transport (diffusion)
   Nitric oxide [periplasm] <-> Nitric oxide [cytoplasm]
   Genes: none (spontaneous)

6. Nitrious oxide transport (diffusion)
   Nitrous oxide [periplasm] <-> Nitrous oxide [cytoplasm]
   Genes: none (spontaneous)

7. Ferrichrome Fe(III)-loading reaction (spontaneous)
   Ferrichrome minus Fe(III) + Iron (Fe3+) -> Ferrichrome  (extracellular)
   Genes: none (spontaneous)

8. Aerobactin Fe-loading reaction (spontaneous)
   Aerobactin minus Fe3 + Iron (Fe3+) -> Aerobactin  (extracellular)
   Genes: none (spontaneous)

9. Ferroxamine Fe3-loading reaction (spontaneous)
   Iron (Fe3+) + Ferroxamine minus Fe(3) -> Generic ferrioxamine-Fe-III  (extracellular)
   Genes: none (spontaneous)

10. Fe(III) hydroxamate Fe-loading reaction (spontaneaous)
   Iron (Fe3+) + Fe(III)hydoxamate, unloaded -> Fe(III)hydroxamate  (extracellular)
   Genes: none (spontaneous)

11. Coprogen Fe-loading reaction (spontaneaous)
   Coprogen unloaded (no Fe(III)) + Iron (Fe3+) -> Coprogen  (extracellular)
   Genes: none (spontaneous)

12. Ammonia reversible transport (periplasm)
   Ammonium [periplasm] <-> Ammonium [cytoplasm]
   Genes: G_QEQ22659__46__1 [QEQ22659.1]

13. Nitrate transport in via nitrite antiport (periplasm)
   Nitrate [periplasm] + Nitrite [cytoplasm] -> Nitrite [periplasm] + Nitrate [cytoplasm]
   Genes: G_QEQ26311__46__1 [QEQ26311.1] or G_QEQ23575__46__1 [QEQ23575.1]

14. Tungstate transport via ABC system (periplasm), EC 3.6.3.55
   ATP [cytoplasm] + Tungstate [periplasm] + H2O [cytoplasm] -> H+ [cytoplasm] + ADP [cytoplasm] + Phosphate [cytoplasm] + Tungstate [cytoplasm]
   Genes: G_QEQ24813__46__1 [QEQ24813.1] and G_QEQ24812__46__1 [QEQ24812.1] and G_QEQ24811__46__1 [QEQ24811.1]

15. Molybdate transport via ABC system (periplasm), EC 3.6.3.29
   ATP [cytoplasm] + Molybdate [periplasm] + H2O [cytoplasm] -> H+ [cytoplasm] + ADP [cytoplasm] + Phosphate [cytoplasm] + Molybdate [cytoplasm]
   Genes: G_QEQ24813__46__1 [QEQ24813.1] and G_QEQ24812__46__1 [QEQ24812.1] and G_QEQ24811__46__1 [QEQ24811.1]

16. Magnesium (Mg+2) ABC transporter (ubtake, periplasm), EC 3.6.3.2
   ATP [cytoplasm] + Magnesium [periplasm] + H2O [cytoplasm] -> H+ [cytoplasm] + Magnesium [cytoplasm] + ADP [cytoplasm] + Phosphate [cytoplasm]
   Genes: G_QEQ21827__46__1 [QEQ21827.1]

17. Magnesium (Mg+2) transport in/out via proton antiport (periplasm)
   2 H+ [cytoplasm] + Magnesium [periplasm] <-> 2 H+ [periplasm] + Magnesium [cytoplasm]

18. SO2 transport via diffusion (periplasm)
   Sulfur dioxide [periplasm] <-> Sulfur dioxide [cytoplasm]
   Genes: none (spontaneous)

19. Sulfate transport in via proton symport (periplasm to cytoplasm)
   H+ [periplasm] + Sulfate [periplasm] -> H+ [cytoplasm] + Sulfate [cytoplasm]

20. Calcium / sodium antiporter (1:1)
   Sodium [periplasm] + Calcium [cytoplasm] <-> Calcium [periplasm] + Sodium [cytoplasm]

21. Magnesium (+2) transport in via diffusion
   Magnesium [periplasm] -> Magnesium [cytoplasm]
   Genes: G_QEQ21639__46__1 [QEQ21639.1]

22. Chloride transport out via proton antiport (2:1) (periplasm)
   H+ [cytoplasm] + 2 Chloride [periplasm] -> H+ [periplasm] + 2 Chloride [cytoplasm]
   Genes: G_QEQ26099__46__1 [QEQ26099.1]

23. Dicitrate Fe(III) binding (spontaneous)
   2 Citrate + Iron (Fe3+) -> Fe(III)dicitrate  (extracellular)
   Genes: none (spontaneous)

24. Phosphate reversible transport via symport (periplasm)
   H+ [periplasm] + Phosphate [periplasm] -> H+ [cytoplasm] + Phosphate [cytoplasm]
   Genes: G_QEQ25045__46__1 [QEQ25045.1]

25. Chloride ion transport in via diffusion (periplasm)
   Chloride [periplasm] -> Chloride [cytoplasm]
   Genes: G_QEQ26099__46__1 [QEQ26099.1]

26. Phosphate export via facillated diffusion (periplasm)
   Phosphate [cytoplasm] -> Phosphate [periplasm]
   Genes: G_QEQ22312__46__1 [QEQ22312.1]

27. Thiosulfate transport via ABC system (periplasm), EC 3.6.3.25
   ATP [cytoplasm] + H2O [cytoplasm] + Thiosulfate [periplasm] -> H+ [cytoplasm] + ADP [cytoplasm] + Phosphate [cytoplasm] + Thiosulfate [cytoplasm]
   Genes: G_QEQ22261__46__1 [QEQ22261.1]

28. Sulfate transport via ABC system (periplasm), EC 3.6.3.25
   ATP [cytoplasm] + H2O [cytoplasm] + Sulfate [periplasm] -> H+ [cytoplasm] + ADP [cytoplasm] + Phosphate [cytoplasm] + Sulfate [cytoplasm]
   Genes: G_QEQ22261__46__1 [QEQ22261.1]

29. Aminoalkylphosphonate N-acetyltransferase
   Acetyl-CoA + Aminomethylphosphonate -> 2-N-acetamidomethylphosphonate + CoA  (cytoplasm)
   Genes: G_QEQ23095__46__1 [QEQ23095.1]

30. Ferric-dicitrate reductase via nadph
   2 Fe(III)dicitrate + NADPH -> H+ + 2 Fe2+ + NADP+ + 4 Citrate  (cytoplasm)
   Genes: G_QEQ25632__46__1 [QEQ25632.1]

31. Iron (Fe+2) transport out via proton antiport (periplasm)
   H+ [periplasm] + Fe2+ [cytoplasm] -> Fe2+ [periplasm] + H+ [cytoplasm]
   Genes: G_QEQ23677__46__1 [QEQ23677.1]

32. Ferroxidase, EC 1.16.3.1
   4 Fe2+ + 4 H+ + O2 -> 2 H2O + 4 Iron (Fe3+)  (periplasm)
   Genes: G_QEQ21014__46__1 [QEQ21014.1]

33. Iron (III) transport via ABC system (periplasm to cytoplasm), EC 3.6.3.30
   ATP [cytoplasm] + H2O [cytoplasm] + Iron (Fe3+) [periplasm] -> H+ [cytoplasm] + ADP [cytoplasm] + Phosphate [cytoplasm] + Iron (Fe3+) [cytoplasm]

34. Iron (II) transport in via proton symport (periplasm)
   Fe2+ [periplasm] + H+ [periplasm] -> H+ [cytoplasm] + Fe2+ [cytoplasm]
   Genes: G_QEQ24165__46__1 [QEQ24165.1]

35. Iron (+2) transport in via permease (no H+)
   Fe2+ [periplasm] -> Fe2+ [cytoplasm]
   Genes: G_QEQ25463__46__1 [QEQ25463.1]

36. Phosphate transport via ABC system (uptake, periplasm), EC 3.6.3.27
   ATP [cytoplasm] + H2O [cytoplasm] + Phosphate [periplasm] -> H+ [cytoplasm] + ADP [cytoplasm] + 2 Phosphate [cytoplasm]
   Genes: G_QEQ24933__46__1 [QEQ24933.1] and G_QEQ24935__46__1 [QEQ24935.1] and G_QEQ24934__46__1 [QEQ24934.1] and G_QEQ24932__46__1 [QEQ24932.1]

37. Sodium proton antiporter (H:NA is 2) (periplasm)
   2 H+ [periplasm] + Sodium [cytoplasm] -> 2 H+ [cytoplasm] + Sodium [periplasm]
   Genes: G_QEQ26514__46__1 [QEQ26514.1]

38. Selenatenate transport via ABC system (periplasm)
   ATP [cytoplasm] + Selenate [periplasm] + H2O [cytoplasm] -> H+ [cytoplasm] + ADP [cytoplasm] + Phosphate [cytoplasm] + Selenate [cytoplasm]
   Genes: G_QEQ26295__46__1 [QEQ26295.1] or G_QEQ26294__46__1 [QEQ26294.1]

39. Cyanide sulfurtransferase (periplasmic), EC 2.8.1.1
   Hydrogen cyanide + Thiosulfate -> Thiocyanate + H+ + Sulfite  (periplasm)
   Genes: G_QEQ22316__46__1 [QEQ22316.1]

40. Ferric-dicitrate transport via ABC system (periplasm)
   ATP [cytoplasm] + H2O [cytoplasm] + Fe(III)hydroxamate [periplasm] -> H+ [cytoplasm] + ADP [cytoplasm] + Phosphate [cytoplasm] + Fe(III)hydroxamate [cytoplasm]
   Genes: G_QEQ25163__46__1 [QEQ25163.1] and G_QEQ23503__46__1 [QEQ23503.1]

41. Iron transport from ferric-dicitrate via ABC system (periplasm)
   ATP [cytoplasm] + H2O [cytoplasm] + Fe(III)dicitrate [periplasm] -> H+ [cytoplasm] + ADP [cytoplasm] + Phosphate [cytoplasm] + Iron (Fe3+) [cytoplasm] + 2 Citrate [cytoplasm]
   Genes: G_QEQ23503__46__1 [QEQ23503.1] and G_QEQ25163__46__1 [QEQ25163.1]

42. Calcium (Ca+2) transport out via proton antiport (periplasm)
   H+ [periplasm] + Calcium [cytoplasm] -> Calcium [periplasm] + H+ [cytoplasm]
   Genes: G_QEQ24453__46__1 [QEQ24453.1]

43. Sodium transport out via proton antiport (cytoplasm to periplasm)
   H+ [periplasm] + Sodium [cytoplasm] -> H+ [cytoplasm] + Sodium [periplasm]
   Genes: G_QEQ24453__46__1 [QEQ24453.1]

44. 23dhbsz3 Fe III transport via ABC system periplasm
   ATP [cytoplasm] + H2O [cytoplasm] + 2-3-dihydroxybenzoylserine trimer-Fe-III [periplasm] -> H+ [cytoplasm] + ADP [cytoplasm] + Phosphate [cytoplasm] + 2-3-dihydroxybenzoylserine trimer-Fe-III [cytoplasm]
   Genes: G_QEQ25163__46__1 [QEQ25163.1] and G_QEQ23503__46__1 [QEQ23503.1] and G_QEQ23502__46__1 [QEQ23502.1] and G_QEQ26297__46__1 [QEQ26297.1]

45. Fe(III)-(2,3-dihydroxybenzoylserine)3 reductase via NADPH
   NADPH + 2 2-3-dihydroxybenzoylserine trimer-Fe-III -> 3 H+ + 2 Fe2+ + NADP+ + 2 2-3-dihydroxybenzoylserine trimer  (cytoplasm)
   Genes: G_QEQ25632__46__1 [QEQ25632.1]

46. Ferrichrome transport via ABC system (periplasm), EC 3.6.3.34
   ATP [cytoplasm] + Ferrichrome [periplasm] + H2O [cytoplasm] -> H+ [cytoplasm] + ADP [cytoplasm] + Phosphate [cytoplasm] + Ferrichrome [cytoplasm]
   Genes: G_QEQ25163__46__1 [QEQ25163.1] and G_QEQ23503__46__1 [QEQ23503.1] and G_QEQ23502__46__1 [QEQ23502.1]

47. Silver transport out via proton antiport
   H+ [extracellular] + Silver [cytoplasm] -> Silver [extracellular] + H+ [cytoplasm]
   Genes: G_QEQ25922__46__1 [QEQ25922.1] and G_QEQ21138__46__1 [QEQ21138.1] and G_QEQ22002__46__1 [QEQ22002.1]

48. FMNH2-dependent monooxygenase (methanesulfonate), EC 1.14.14.34, 1.14.14.5
   O2 + Reduced FMN + Methanesulfonate -> H+ + Formaldehyde + Sulfite + H2O + FMN  (cytoplasm)
   Genes: G_QEQ21186__46__1 [QEQ21186.1]

49. FMNH2-dependent monooxygenase (sulfoacetate)
   O2 + Sulfoacetate + Reduced FMN -> H+ + Sulfite + Glyoxylate + H2O + FMN  (cytoplasm)
   Genes: G_QEQ21186__46__1 [QEQ21186.1]

50. FMNH2-dependent monooxygenase (butanesulfonate), EC 1.14.14.5
   O2 + Butanesulfonate + Reduced FMN -> Butanal + H+ + Sulfite + H2O + FMN  (cytoplasm)
   Genes: G_QEQ21186__46__1 [QEQ21186.1]

51. FMNH2-dependent monooxygenase (ethanesulfonate)
   O2 + Reduced FMN + Ethanesulfonate -> H+ + Sulfite + H2O + FMN + Acetaldehyde  (cytoplasm)
   Genes: G_QEQ21186__46__1 [QEQ21186.1]

52. FMNH2-dependent monooxygenase, EC 1.14.14.5
   O2 + Isethionic acid + Reduced FMN -> H+ + Sulfite + H2O + FMN + Glycolaldehyde  (cytoplasm)
   Genes: G_QEQ21186__46__1 [QEQ21186.1]

53. Fe-enterobactin transport via ABC system (periplasm), EC 3.6.3.34
   ATP [cytoplasm] + H2O [cytoplasm] + Fe-enterobactin [periplasm] -> H+ [cytoplasm] + ADP [cytoplasm] + Phosphate [cytoplasm] + Fe-enterobactin [cytoplasm]
   Genes: (G_QEQ25163__46__1 [QEQ25163.1] and G_QEQ23503__46__1 [QEQ23503.1] and G_QEQ23502__46__1 [QEQ23502.1]) or G_QEQ26297__46__1 [QEQ26297.1]

54. Fe-enterobactin reduction via nadph
   NADPH + 2 Fe-enterobactin -> H+ + 2 Fe2+ + NADP+ + 2 Enterochelin  (cytoplasm)
   Genes: G_QEQ25632__46__1 [QEQ25632.1]

55. Mercury (Hg+2) transport out via proton antiport (periplasm)
   H+ [periplasm] + Mercury charged 2 [cytoplasm] -> H+ [cytoplasm] + Mercury charged 2 [periplasm]
   Genes: G_QEQ23677__46__1 [QEQ23677.1]

56. Mercury (Hg+2) ABC transporter (periplasm)
   Mercury charged 2 [cytoplasm] + ATP [cytoplasm] + H2O [cytoplasm] -> H+ [cytoplasm] + ADP [cytoplasm] + Phosphate [cytoplasm] + Mercury charged 2 [periplasm]
   Genes: G_QEQ23191__46__1 [QEQ23191.1]

57. Copper (Cu +1) ABC transporter (periplasm), EC 3.6.3.54
   ATP [cytoplasm] + H2O [cytoplasm] + Cu+ [cytoplasm] -> H+ [cytoplasm] + ADP [cytoplasm] + Phosphate [cytoplasm] + Cu+ [periplasm]
   Genes: G_QEQ23191__46__1 [QEQ23191.1]

58. Potassium transport in via proton symport (periplasm)
   H+ [periplasm] + Potassium [periplasm] -> H+ [cytoplasm] + Potassium [cytoplasm]
   Genes: G_QEQ25767__46__1 [QEQ25767.1] or G_QEQ25768__46__1 [QEQ25768.1]

59. Potassium transport out via proton antiport (periplasm)
   H+ [periplasm] + Potassium [cytoplasm] -> H+ [cytoplasm] + Potassium [periplasm]
   Genes: G_QEQ24453__46__1 [QEQ24453.1]

60. Potassium ABC transporter (periplasm), EC 3.6.3.10, 3.6.3.12
   ATP [cytoplasm] + H2O [cytoplasm] + Potassium [periplasm] -> H+ [cytoplasm] + ADP [cytoplasm] + Phosphate [cytoplasm] + Potassium [cytoplasm]
   Genes: G_QEQ21890__46__1 [QEQ21890.1] and G_QEQ21891__46__1 [QEQ21891.1] and (G_QEQ21892__46__1 [QEQ21892.1] or G_QEQ21892__46__1 [QEQ21892.1])

61. Nickel transport via ABC system (uptake, periplasm), EC 3.6.3.24
   ATP [cytoplasm] + Nickel [periplasm] + H2O [cytoplasm] -> H+ [cytoplasm] + Nickel [cytoplasm] + ADP [cytoplasm] + Phosphate [cytoplasm]
   Genes: G_QEQ21827__46__1 [QEQ21827.1]

62. Nickle (Ni+2) ABC transporter (periplasm), EC 3.6.3.24
   Nickel [cytoplasm] + ATP [cytoplasm] + H2O [cytoplasm] -> H+ [cytoplasm] + ADP [cytoplasm] + Phosphate [cytoplasm] + Nickel [periplasm]
   Genes: G_QEQ23191__46__1 [QEQ23191.1]

63. Nickel (+2) transport in via permease (no H+)
   Nickel [periplasm] -> Nickel [cytoplasm]
   Genes: G_QEQ24548__46__1 [QEQ24548.1]

64. Nickle (Ni+2) transport out via proton antiport (periplasm)
   Nickel [cytoplasm] + H+ [periplasm] -> H+ [cytoplasm] + Nickel [periplasm]
   Genes: G_QEQ23677__46__1 [QEQ23677.1] or G_QEQ22226__46__1 [QEQ22226.1]

65. Copper (Cu+2) ABC transporter (periplasm), EC 3.6.3.4
   ATP [cytoplasm] + Copper [cytoplasm] + H2O [cytoplasm] -> Copper [periplasm] + H+ [cytoplasm] + ADP [cytoplasm] + Phosphate [cytoplasm]
   Genes: G_QEQ23191__46__1 [QEQ23191.1] or G_QEQ22910__46__1 [QEQ22910.1] or G_QEQ24617__46__1 [QEQ24617.1] or G_QEQ24788__46__1 [QEQ24788.1]

66. Copper transport in via permease (no H+)
   Copper [periplasm] -> Copper [cytoplasm]
   Genes: G_QEQ25463__46__1 [QEQ25463.1]

67. Cadmium (Cd+2) ABC transporter (periplasm), EC 3.6.3.46, 3.6.3.3
   Cadmium [cytoplasm] + ATP [cytoplasm] + H2O [cytoplasm] -> H+ [cytoplasm] + Cadmium [periplasm] + ADP [cytoplasm] + Phosphate [cytoplasm]
   Genes: G_QEQ22910__46__1 [QEQ22910.1] or G_QEQ23191__46__1 [QEQ23191.1]

68. Cadmium (+2) transport in via permease (no H+)
   Cadmium [periplasm] -> Cadmium [cytoplasm]
   Genes: G_QEQ25463__46__1 [QEQ25463.1]

69. Cadmium (Cd+2) transport out via proton antiport (periplasm)
   Cadmium [cytoplasm] + H+ [periplasm] -> H+ [cytoplasm] + Cadmium [periplasm]
   Genes: G_QEQ22226__46__1 [QEQ22226.1]

70. Zinc transport in via permease (no H+)
   Zinc [periplasm] -> Zinc [cytoplasm]
   Genes: G_QEQ25463__46__1 [QEQ25463.1]

71. Zinc (Zn+2) transport out via proton antiport (periplasm)
   H+ [periplasm] + Zinc [cytoplasm] -> H+ [cytoplasm] + Zinc [periplasm]
   Genes: G_QEQ22226__46__1 [QEQ22226.1]

72. Zinc (Zn+2) transport via ABC system (periplasm), EC 3.6.3.5
   Zinc [periplasm] + ATP [cytoplasm] + H2O [cytoplasm] -> H+ [cytoplasm] + ADP [cytoplasm] + Phosphate [cytoplasm] + Zinc [cytoplasm]
   Genes: G_QEQ25915__46__1 [QEQ25915.1] and G_QEQ25914__46__1 [QEQ25914.1] and G_QEQ25916__46__1 [QEQ25916.1]

73. Zinc (Zn+2) ABC transporter, efflux (periplasm), EC 3.6.3.5
   Zinc [cytoplasm] + ATP [cytoplasm] + H2O [cytoplasm] -> H+ [cytoplasm] + ADP [cytoplasm] + Phosphate [cytoplasm] + Zinc [periplasm]
   Genes: G_QEQ23191__46__1 [QEQ23191.1]

74. Cobalt transport in via permease (no H+)
   Co2+ [periplasm] -> Co2+ [cytoplasm]
   Genes: G_QEQ24548__46__1 [QEQ24548.1]

75. Cobalt (Co+2) transport out via proton antiport (periplasm)
   H+ [periplasm] + Co2+ [cytoplasm] -> H+ [cytoplasm] + Co2+ [periplasm]
   Genes: G_QEQ22226__46__1 [QEQ22226.1]

76. Cobalt (Co+2) ABC transporter (periplasm)
   ATP [cytoplasm] + Co2+ [cytoplasm] + H2O [cytoplasm] -> H+ [cytoplasm] + ADP [cytoplasm] + Phosphate [cytoplasm] + Co2+ [periplasm]
   Genes: G_QEQ23191__46__1 [QEQ23191.1]

77. Manganese transport in via permease (no H+)
   Manganese [periplasm] -> Manganese [cytoplasm]
   Genes: G_QEQ25463__46__1 [QEQ25463.1]

78. Manganese (Mn+2) transport out via proton antiport (periplasm)
   Manganese [cytoplasm] + H+ [periplasm] -> H+ [cytoplasm] + Manganese [periplasm]
   Genes: G_QEQ22226__46__1 [QEQ22226.1]